AGORA2 Acinetobacter baumannii ABNIH4: ROS detoxification
Organism: Acinetobacter baumannii ABNIH4
3 reactions and 10 genes.

1. Superoxide Dismutase, EC 1.15.1.1
   2 H+ + 2 superoxide => Hydrogen peroxide + O2  (cytosol)
   Genes: ABNIH4_RS23005 or ABNIH4_RS31120
   KEGG R00275; MetaNetX MNXR104498

2. hydrogen peroxide reductase (thioredoxin), EC 1.11.1.7
   Hydrogen peroxide + Reduced thioredoxin => 2 H2O + Oxidized thioredoxin  (cytosol)
   Genes: ABNIH4_RS28685 or ABNIH4_RS33375
   MetaNetX MNXR84323

3. Hydrogen-Peroxide:Hydrogen-Peroxide Oxidoreductase Ec:1.11.1.6
   2 Hydrogen peroxide => 2 H2O + O2  (cytosol)
   Genes: ABNIH4_RS25150 or ABNIH4_RS37800 or ABNIH4_RS24840 or ABNIH4_RS27400 or ABNIH4_RS30725 or ABNIH4_RS32575
   MetaNetX MNXR1045